# Carbon fixation in photosynthetic organisms - Ralstonia solanacearum CFBP2957
KEGG pathway rsc00710
Organism: Ralstonia solanacearum CFBP2957 (Prokaryotes > Bacteria > Betaproteobacteria > Ralstonia)
Genes are placed on KEGG's reference pathway by orthology. The organism may not use every step.
Class: Metabolism > Energy metabolism

CAM (Crassulacean acid metabolism), dark (module M00168, complete in this genome):
Step 1: Phosphoenolpyruvate + CO2 => Oxaloacetate. Orthophosphate + Oxaloacetate <=> H2O + Phosphoenolpyruvate + CO2 (R00345, EC 4.1.1.31). Catalysed by phosphoenolpyruvate carboxylase: ppc (RCFBP_11073).
Step 2: Oxaloacetate => (S)-Malate. (S)-Malate + NAD+ <=> Oxaloacetate + NADH + H+ (R00342, EC 1.1.1.37). Catalysed by malate dehydrogenase: mdh (RCFBP_11387).

Reductive pentose phosphate cycle (Calvin cycle) (module M00165, partly present):
Step 1: CO2 + D-Ribulose 1,5-bisphosphate => 3-Phospho-D-glycerate. Reaction R00024. No gene is listed for this step.
Step 2: 3-Phospho-D-glycerate => 3-Phospho-D-glyceroyl phosphate. ATP + 3-Phospho-D-glycerate <=> ADP + 3-Phospho-D-glyceroyl phosphate (R01512, EC 2.7.2.3). Catalysed by phosphoglycerate kinase: pgk (RCFBP_20903).
Step 3: 3-Phospho-D-glyceroyl phosphate => D-Glyceraldehyde 3-phosphate. D-Glyceraldehyde 3-phosphate + Orthophosphate + NAD+ <=> 3-Phospho-D-glyceroyl phosphate + NADH + H+ (R01061, EC 1.2.1.12). Catalysed by glyceraldehyde 3-phosphate dehydrogenase (phosphorylating): gapA (RCFBP_10700).
Step 4: D-Glyceraldehyde 3-phosphate <=> Glycerone phosphate (R01015, EC 5.3.1.1). Catalysed by triosephosphate isomerase (TIM): tpiA (RCFBP_11324).
Step 5: D-Glyceraldehyde 3-phosphate + Glycerone phosphate => D-Fructose 1,6-bisphosphate. D-Fructose 1,6-bisphosphate <=> Glycerone phosphate + D-Glyceraldehyde 3-phosphate (R01068, EC 4.1.2.13). Catalysed by fructose-bisphosphate aldolase, class II: fbaA (RCFBP_20901).
Step 6: D-Fructose 1,6-bisphosphate => D-Fructose 6-phosphate. D-Fructose 1,6-bisphosphate + H2O <=> D-Fructose 6-phosphate + Orthophosphate (R00762, EC 3.1.3.11). Catalysed by fructose-1,6-bisphosphatase I: fbp (RCFBP_11268).
Step 7: D-Fructose 6-phosphate + D-Glyceraldehyde 3-phosphate <=> D-Erythrose 4-phosphate + D-Xylulose 5-phosphate (R01067, EC 2.2.1.1). Catalysed by transketolase: tktA (RCFBP_10699).
Step 8: D-Erythrose 4-phosphate + Glycerone phosphate => Sedoheptulose 1,7-bisphosphate. Sedoheptulose 1,7-bisphosphate <=> Glycerone phosphate + D-Erythrose 4-phosphate (R01829, EC 4.1.2.13). Catalysed by fructose-bisphosphate aldolase, class II: fbaA.
Step 9: From the product of step 7: D-Erythrose 4-phosphate + D-Fructose 6-phosphate => Sedoheptulose 7-phosphate + D-Glyceraldehyde 3-phosphate. Sedoheptulose 7-phosphate + D-Glyceraldehyde 3-phosphate <=> D-Erythrose 4-phosphate + D-Fructose 6-phosphate (R08575, EC 2.2.1.2). Catalysed by transaldolase: tal (RCFBP_20202).
Step 10: From the product of step 8: Sedoheptulose 1,7-bisphosphate => Sedoheptulose 7-phosphate. Reaction R01845. No gene is listed for this step.
Step 11: Sedoheptulose 7-phosphate + D-Glyceraldehyde 3-phosphate <=> D-Ribose 5-phosphate + D-Xylulose 5-phosphate (R01641, EC 2.2.1.1). Catalysed by transketolase: tktA.
Step 12: D-Ribose 5-phosphate <=> D-Ribulose 5-phosphate (R01056, EC 5.3.1.6). Catalysed by ribose 5-phosphate isomerase A: rpiA (RCFBP_20201).
Step 13: From the product of step 11: D-Xylulose 5-phosphate => D-Ribulose 5-phosphate. D-Ribulose 5-phosphate <=> D-Xylulose 5-phosphate (R01529, EC 5.1.3.1). Catalysed by ribulose-phosphate 3-epimerase: rpe (RCFBP_10578).
Step 14: D-Ribulose 5-phosphate => D-Ribulose 1,5-bisphosphate. Reaction R01523. No gene is listed for this step.

Further reactions:
- (S)-Malate <=> Pyruvate + CO2. (S)-Malate + NADP+ <=> Pyruvate + CO2 + NADPH + H+ (R00216, EC 1.1.1.40). Catalysed by malate dehydrogenase (oxaloacetate-decarboxylating)(NADP+): maeB (RCFBP_11271), maeB (RCFBP_10693).

Modules complete in this genome:
- CAM (Crassulacean acid metabolism), dark (M00168)
